A KEGG organism pathway
Organism: Pseudomonas aeruginosa NCGM2.S1 (Prokaryotes > Bacteria > other Gammaproteobacteria > Pseudomonas)
Genes are placed on KEGG's reference pathway by orthology. The organism may not use every step.

Genes
- NCGM2_0889: small subunit ribosomal RNA [K01977]
- NCGM2_1327: small subunit ribosomal RNA [K01977]
- NCGM2_5534: small subunit ribosomal RNA [K01977]
- NCGM2_6141: small subunit ribosomal RNA [K01977]
- NCGM2_0892: large subunit ribosomal RNA [K01980]
- NCGM2_1330: large subunit ribosomal RNA [K01980]
- NCGM2_5531: large subunit ribosomal RNA [K01980]
- NCGM2_6138: large subunit ribosomal RNA [K01980]
- NCGM2_0893: 5S ribosomal RNA [K01985]
- NCGM2_1331: 5S ribosomal RNA [K01985]
- NCGM2_5530: 5S ribosomal RNA [K01985]
- NCGM2_6137: 5S ribosomal RNA [K01985]
- rpsA (NCGM2_4273): 30S ribosomal protein S1 [K02945]
- rpsB (NCGM2_4787): 30S ribosomal protein S2 [K02967]
- rpsC (NCGM2_5502): 30S ribosomal protein S3 [K02982]
- rpsD (NCGM2_5484): 30S ribosomal protein S4 [K02986]
- rpsE (NCGM2_5491): 30S ribosomal protein S5 [K02988]
- rpsF (NCGM2_0587): 30S ribosomal protein S6 [K02990]
- rpsG (NCGM2_5512): 30S ribosomal protein S7 [K02992]
- rpsH (NCGM2_5494): 30S ribosomal protein S8 [K02994]
- rpsJ (NCGM2_5509): 30S ribosomal protein S10 [K02946]
- rpsK (NCGM2_5485): 30S ribosomal protein S11 [K02948]
- rpsL (NCGM2_5513): 30S ribosomal protein S12 [K02950]
- rpsM (NCGM2_5486): 30S ribosomal protein S13 [K02952]
- rpsN (NCGM2_5495): 30S ribosomal protein S14 [K02954]
- rpsO (NCGM2_0797): 30S ribosomal protein S15 [K02956]
- rpsP (NCGM2_4878): 30S ribosomal protein S16 [K02959]
- rpsQ (NCGM2_5499): 30S ribosomal protein S17 [K02961]
- rpsR (NCGM2_0588): 30S ribosomal protein S18 [K02963]
- rpsS (NCGM2_5504): 30S ribosomal protein S19 [K02965]
- rpsT (NCGM2_1033): 30S ribosomal protein S20 [K02968]
- rpsU (NCGM2_5608): 30S ribosomal protein S21 [K02970]
- rplA (NCGM2_5518): 50S ribosomal protein L1 [K02863]
- rplB (NCGM2_5505): 50S ribosomal protein L2 [K02886]
- rplC (NCGM2_5508): 50S ribosomal protein L3 [K02906]
- rplD (NCGM2_5507): 50S ribosomal protein L4 [K02926]
- rplE (NCGM2_5496): 50S ribosomal protein L5 [K02931]
- rplF (NCGM2_5493): 50S ribosomal protein L6 [K02933]
- rplI (NCGM2_0590): 50S ribosomal protein L9 [K02939]
- rplJ (NCGM2_5517): 50S ribosomal protein L10 [K02864]
- rplK (NCGM2_5519): 50S ribosomal protein L11 [K02867]
- rplL (NCGM2_5516): 50S ribosomal protein L7/L12 [K02935]
- rplM (NCGM2_1170): 50S ribosomal protein L13 [K02871]
- rplN (NCGM2_5498): 50S ribosomal protein L14 [K02874]
- rplO (NCGM2_5489): 50S ribosomal protein L15 [K02876]
- rplP (NCGM2_5501): 50S ribosomal protein L16 [K02878]
- rplQ (NCGM2_5482): 50S ribosomal protein L17 [K02879]
- rplR (NCGM2_5492): 50S ribosomal protein L18 [K02881]
- rplS (NCGM2_4875): 50S ribosomal protein L19 [K02884]
- rplT (NCGM2_3778): 50S ribosomal protein L20 [K02887]
- rplU (NCGM2_1028): 50S ribosomal protein L21 [K02888]
- rplV (NCGM2_5503): 50S ribosomal protein L22 [K02890]
- rplW (NCGM2_5506): 50S ribosomal protein L23 [K02892]
- rplX (NCGM2_5497): 50S ribosomal protein L24 [K02895]
- rplY (NCGM2_0915): 50S ribosomal protein L25 [K02897]
- rpmA (NCGM2_1029): 50S ribosomal protein L27 [K02899]
- rpmB (NCGM2_6081): 50S ribosomal protein L28 [K02902]
- rpmC (NCGM2_5500): 50S ribosomal protein L29 [K02904]
- rpmD (NCGM2_5490): 50S ribosomal protein L30 [K02907]
- rpmE (NCGM2_0463): 50S ribosomal protein L31 [K02909]
- rpmE2 (NCGM2_4732): 50S ribosomal protein L31 type B [K02909]
- rpmF (NCGM2_4083): 50S ribosomal protein L32 [K02911]
- rpmG (NCGM2_6080): 50S ribosomal protein L33 [K02913]
- rpmI (NCGM2_3779): 50S ribosomal protein L35 [K02916]
- NCGM2_4731: putative 50S ribosomal protein L36 [K02919]
- rpmJ (NCGM2_5487): 50S ribosomal protein L36 [K02919]

The pathway described above: Ribosome - Pseudomonas aeruginosa NCGM2.S1
KEGG pathway pnc03010
Class: Genetic Information Processing > Translation
